Cardiolipin Biosynthesis CL(8:0/18:0/18:0/25:0) (SMP0239427)

Organism: Homo sapiens
Category: Metabolite Pathway / Metabolic

Reactions among these elements
1. Dihydroxyacetone phosphate + NADH => Glycerol 3-phosphate + NAD; catalysed by Glycerol-3-phosphate dehydrogenase [NAD(+)], cytoplasmic (GPD1)
2. Octanoyl-CoA + Glycerol 3-phosphate => Coenzyme A + LysoPA(8:0/0:0); catalysed by Glycerol-3-phosphate acyltransferase (GPAM)
3. LysoPA(8:0/0:0) + Stearoyl-CoA => Coenzyme A + PA(8:0/18:0); catalysed by 1-Acyl-sn-glycerol-3-phosphate acyltransferase epsilon

Proteins
Glycerol-3-phosphate dehydrogenase [NAD(+)], cytoplasmic (GPD1, P21695); 1-Acyl-sn-glycerol-3-phosphate acyltransferase epsilon (AGPAT5, Q9NUQ2); Phosphatidate cytidylyltransferase 2 (CDS2, O95674); CDP-diacylglycerol--glycerol-3-phosphate 3-phosphatidyltransferase, mitochondrial (PGS1, Q32NB8); Phosphatidylglycerophosphatase and protein-tyrosine phosphatase 1 (PTPMT1, Q8WUK0); Cardiolipin synthase (CRLS1, Q9UJA2); Glycerol-3-phosphate acyltransferase

Genes in the diagram
GPAM

Metabolites
CDP-DG(18:0/25:0); Coenzyme A; Cytidine monophosphate; Cytidine triphosphate; Dihydroxyacetone phosphate; Glycerol 3-phosphate; Hydrogen Ion; LysoPA(8:0/0:0); NAD; NADH; Octanoyl-CoA; PA(8:0/18:0); PG(16:0/16:0); Phosphate; Pyrophosphate; Stearoyl-CoA; Water

Description
Cardiolipin (CL) is an important component of the inner mitochondrial membrane where it constitutes about 20% of the total lipid composition. It is essential for the optimal function of numerous enzymes that are involved in mitochondrial energy metabolism (Wikipedia). Cardiolipin biosynthesis occurs mainly in the mitochondria, but there also exists an alternative synthesis route for CDP-diacylglycerol that takes place in the endoplasmic reticulum. This second route may supplement this pathway. All membrane-localized enzymes are coloured dark green in the image. First, dihydroxyacetone phosphate (or glycerone phosphate) from glycolysis is used by the cytosolic enzyme glycerol-3-phosphate dehydrogenase [NAD(+)] to synthesize sn-glycerol 3-phosphate. Second, the mitochondrial outer membrane enzyme glycerol-3-phosphate acyltransferase esterifies an acyl-group to the sn-1 position of sn-glycerol 3-phosphate to form 1-acyl-sn-glycerol 3-phosphate (lysophosphatidic acid or LPA). Third, the enzyme 1-acyl-sn-glycerol-3-phosphate acyltransferase converts LPA into phosphatidic acid (PA or 1,2-diacyl-sn-glycerol 3-phosphate) by esterifying an acyl-group to the sn-2 position of the glycerol backbone. PA is then transferred to the inner mitochondrial membrane to continue cardiolipin synthesis. Fourth, magnesium-dependent phosphatidate cytidylyltransferase catalyzes the conversion of PA into CDP-diacylglycerol. Fifth, CDP-diacylglycerol--glycerol-3-phosphate 3-phosphatidyltransferase synthesizes phosphatidylglycerophosphate (PGP). Sixth, phosphatidylglycerophosphatase and protein-tyrosine phosphatase dephosphorylates PGP to form phosphatidylglycerol (PG). Last, cardiolipin synthase catalyzes the synthesis of cardiolipin by transferring a phosphatidyl group from a second CDP-diacylglycerol to PG. It requires a divalent metal cation cofactor.

References
PMID 16678169, PMID 21173190, PMID 22409430, PMID 18238778, PMID 16460752, PMID 24549054, PMID 7772607, PMID 14702039, PMID 17974005